TCA cycle VIII (helicobacter) in Pseudomonas putida KT2440
Subsystem of RA11 (SystemsBioinformatics/pub-data), a genome-scale metabolic model of Pseudomonas putida KT2440. It holds 6 reactions and 10 genes.

- acetyl-CoA + oxaloacetate + H2O → citrate + CoA + H+ in the system. citrate synthase; (EC 2.3.3.16, 2.3.3.1), encoded by PP_4194.
- citrate ⇌ cis-aconitate + H2O in the system. aconitase;citrate hydro-lyase (cis-aconitate-forming);aconitate hydratase;citrate dehydratase;Cytoplasmic aconitate hydratase, encoded by PP_2112 or PP_2336 or PP_2339.
- cis-aconitate + H2O ⇌ D-threo-isocitrate in the system. aconitate hydratase;D-threo-isocitrate hydro-lyase (cis-aconitate-forming);aconitase, encoded by PP_2112 or PP_2336 or PP_2339.
- NADP+ + D-threo-isocitrate ⇌ 2-oxoglutarate + CO2 + NADPH in the system. isocitrate dehydrogenase;NADP-dependent isocitrate dehydrogenase;NADP+-dependent isocitrate dehydrogenase (EC 1.1.1.42), encoded by PP_4012.
- acetoacetate + succinyl-CoA ⇌ acetoacetyl-CoA + succinate in the system. succinyl-CoA:acetoacetate CoA-transferase (EC 2.8.3.5), encoded by PP_3122 or PP_3123.
- (S)-malate ⇌ fumarate + H2O in the system. fumarase;fumarase B;fumarate hydratase;fumarase C;;fumarase A (EC 4.2.1.2), encoded by PP_0897 or PP_0944 or PP_1755.